Oxidative Phosphorylation in Klebsiella aerogenes KCTC 2190
Subsystem of KBase model GCF_000215745.1, a genome-scale metabolic model of Klebsiella aerogenes KCTC 2190. It holds 19 reactions and 61 genes.
The model file names no subsystems; reactions are grouped by the subsystem or pathway that their identifiers have in BiGG, VMH, KEGG or MetaCyc, so a group may be only a fragment of its pathway.

- 2 H+ [cytosol] + H2 [cytosol] + Ubiquinone-8 [cytosol] => 2 H+ [extracellular space] + Ubiquinol-8 [cytosol]. hydrogenase (ubiquinone-8: 2 protons) (EC 1.18.99.1), encoded by EAE_20160 and EAE_01655 and EAE_01670 and EAE_01665 and EAE_19670 and EAE_01645 and EAE_01650 and EAE_01660 and EAE_14195.
- FADH2 + Ubiquinone-8 => FAD + H+ + Ubiquinol-8 in the cytosol. succinate dehyrdogenase, encoded by (EAE_09235 and EAE_09240 and EAE_14165 and EAE_14160) or EAE_14150 or EAE_14155.
- H2O [cytosol] + D-Glucose [cytosol] + Ubiquinone-8 [extracellular space] => H+ [cytosol] + GLCN [cytosol] + Ubiquinol-8 [extracellular space]. Glucose dehydrogenase (ubiquinone-8 as acceptor), encoded by EAE_14775 or EAE_11450.
- NADH [cytosol] + NADP [cytosol] + 2 H+ [extracellular space] <=> NAD [cytosol] + NADPH [cytosol] + 2 H+ [cytosol]. NAD(P) transhydrogenase (EC 1.6.1.1), encoded by (EAE_18105 and EAE_18110) or EAE_07665.
- L-Lactate + Ubiquinone-8 => Pyruvate + Ubiquinol-8 in the cytosol. lactate oxidation (EC 1.1.2.3), encoded by EAE_06235.
- Formate [cytosol] + 3 H+ [cytosol] + Ubiquinone-8 [cytosol] => CO2 [cytosol] + 2 H+ [extracellular space] + Ubiquinol-8 [cytosol]. formate dehydrogenase (quinone-8: 2 protons) (EC 1.2.2.1), encoded by EAE_17440 and EAE_07415 and EAE_07410 and EAE_19860 and EAE_19865 and EAE_19870 and EAE_07405 and EAE_07420 and EAE_19855.
- H+ [cytosol] + (CH3)3NO [cytosol] + 2-Demethylmenaquinol 8 [extracellular space] <=> H2O [cytosol] + (CH3)3N [cytosol] + 2-Demethylmenaquinone 8 [extracellular space]. Trimethylamine N-oxide reductase (demethylmenaquinol 8), encoded by EAE_01200 or EAE_01205.
- H+ + (CH3)3NO + Menaquinol 8 <=> H2O + (CH3)3N + Menaquinone 8 in the cytosol. Trimethylamine N-oxide reductase (menaquinol 8), encoded by EAE_18380 and EAE_15095 and EAE_18375 and EAE_15105 and EAE_15100.
- H+ + (CH3)3NO + 2-Demethylmenaquinol 8 <=> H2O + (CH3)3N + 2-Demethylmenaquinone 8 in the cytosol. Trimethylamine N-oxide reductase (demethylmenaquinol 8), encoded by EAE_18380 and EAE_15095 and EAE_18375 and EAE_15105 and EAE_15100.
- H+ [cytosol] + (CH3)3NO [cytosol] + Menaquinol 8 [extracellular space] <=> H2O [cytosol] + (CH3)3N [cytosol] + Menaquinone 8 [extracellular space]. Trimethylamine N-oxide reductase (menaquinol 8), encoded by EAE_01200 or EAE_01205.
- NADH + H+ + 2-Demethylmenaquinone 8 => NAD + 2-Demethylmenaquinol 8 in the cytosol. quinone reductase (EC 1.6.5.2, 1.6.5.3), encoded by EAE_13425 and EAE_16455 and EAE_05790.
- DMSO + 2-Demethylmenaquinol 8 <=> H2O + Methyl sulfide + 2-Demethylmenaquinone 8 in the cytosol. Dimethyl sulfoxide reductase (Demethylmenaquinol 8), encoded by EAE_18380 and EAE_15095 and EAE_18375 and EAE_15105 and EAE_15100.
- DMSO + Menaquinol 8 <=> H2O + Methyl sulfide + Menaquinone 8 in the cytosol. Dimethyl sulfoxide reductase (Menaquinol 8), encoded by EAE_18380 and EAE_15095 and EAE_18375 and EAE_15105 and EAE_15100.
- NADH + H+ + Menaquinone 8 => NAD + Menaquinol 8 in the cytosol. NADH dehydrogenase (menaquinone-8 & 0 protons) (EC 1.6.5.3), encoded by EAE_13425 and EAE_16455 and EAE_05790.
- 2 H+ [cytosol] + Nitrate [cytosol] + Menaquinol 8 [cytosol] <=> H2O [cytosol] + 2 H+ [extracellular space] + Nitrite [cytosol] + Menaquinone 8 [cytosol]. Nitrate reductase (Menaquinol-8), encoded by (EAE_16800 and EAE_05120) or EAE_16805 or (EAE_16845 and EAE_19935 and EAE_16830 and EAE_16835 and EAE_19945 and EAE_16840 and EAE_19940 and EAE_19950).
- Glycerol-3-phosphate + Menaquinone 8 => Glycerone-phosphate + Menaquinol 8 in the cytosol. glycerol-3-phosphate dehydrogenase (menaquinone-8) (EC 1.1.99.5), encoded by EAE_05370 or (EAE_24265 and EAE_24270).
- 0.5 O2 [cytosol] + 2 H+ [cytosol] + Menaquinol 8 [cytosol] => H2O [cytosol] + 2 H+ [extracellular space] + Menaquinone 8 [cytosol]. cytochrome oxidase bd (menaquinol-8: 2 protons), encoded by EAE_12730 or (EAE_19670 and EAE_14195 and EAE_20160) or EAE_12720 or (EAE_14200 and EAE_20165 and EAE_19675) or EAE_14150 or EAE_12715 or EAE_12725.
- L-Lactate + Menaquinone 8 => Pyruvate + Menaquinol 8 in the cytosol. L-Lactate dehydrogenase (menaquinone) (EC 1.1.2.3), encoded by EAE_06235.
- 2 H+ [cytosol] + Nitrate [cytosol] + Ubiquinol-8 [cytosol] => H2O [cytosol] + 2 H+ [extracellular space] + Nitrite [cytosol] + Ubiquinone-8 [cytosol]. Nitrate reductase (Ubiquinol-8) (EC 1.7.99.4), encoded by EAE_16805 or (EAE_16845 and EAE_19935 and EAE_16830 and EAE_16835 and EAE_19945 and EAE_16840 and EAE_19940 and EAE_19950).